SRR9274770.asm1 (Gibbons-Lab/2021_microbiome_course_data): Secondary transporters
Organism: an organism or community that the file does not name
6 reactions and 6 genes.
The model file names no subsystems; reactions are grouped by the subsystem or pathway that their identifiers have in BiGG, VMH, KEGG or MetaCyc, so a group may be only a fragment of its pathway.

reaction | equation | compartment | EC | gene rule | PMID
ABG4t2 | 4-aminobenzoate-glutamate [extracellular space] + H+ [extracellular space] -> 4-aminobenzoate-glutamate [cytosol] + H+ [cytosol] | several | - | k79_193_4 | -
CAt6 | Calcium [cytosol] + Sodium [extracellular space] <-> Calcium [extracellular space] + Sodium [cytosol] | several | - | k79_36_34 | -
GALt2_3 | Beta D-Galactose [extracellular space] + H+ [extracellular space] -> Beta D-Galactose [cytosol] + H+ [cytosol] | several | - | - | -
NAt6 | H+ [extracellular space] + Sodium [extracellular space] -> H+ [cytosol] + Sodium [cytosol] | several | - | k79_284_77 or k79_58_25 | -
SBTt2: D sorbitol transport in via proton symport | H+ [extracellular space] + D-Sorbitol [extracellular space] -> H+ [cytosol] + D-Sorbitol [cytosol] | several | - | k79_31_3 | -
r2136: Major Facilitator(MFS) TCDB:2.A.1.14.6 | Sodium [extracellular space] + Phosphate [extracellular space] -> Sodium [cytosol] + Phosphate [cytosol] | several | - | k79_165_15 | -

Genes: k79_193_4, k79_36_34, k79_284_77, k79_58_25, k79_31_3, k79_165_15